Carotenoid biosynthesis in Neisseria meningitidis serogroup B (strain MC58)
Subsystem of Path2Models BMID000000140712, a genome-scale metabolic model of Neisseria meningitidis serogroup B (strain MC58). It holds 3 reactions and 5 genes.
The model assigns no subsystems; reactions are grouped by the KEGG pathway of their KEGG reaction, so a group may be only a fragment of its pathway. Arrows are two-way because the pipeline did not curate directions.

1. Geranylgeranyl-diphosphate:geranylgeranyl-diphosphate geranylgeranyltransferase, EC 2.5.1.32, 2.5.1.99
   2 Geranylgeranyl diphosphate <=> diphosphate(3-) + (1R,2R,3R)-prephytoene diphosphate  (intracellular)
   Genes: NMB1130 or NMB1168
   KEGG R02065

2. prephytoene diphosphate:geranylgeranyl-diphosphate geranylgeranyltransferase, EC 2.5.1.32
   diphosphate(3-) + 15-cis-phytoene <=> (1R,2R,3R)-prephytoene diphosphate  (intracellular)
   Genes: NMB1130 or NMB1168 or MetaCyc_GHGG_1166_MONOMER or MetaCyc_GHGG_1203_MONOMER or MetaCyc_GHGG_1561_MONOMER
   KEGG R04218

3. prephytoene diphosphate:geranylgeranyl-diphosphate geranylgeranyltransferase, EC 2.5.1.32, 2.5.1.99
   diphosphate(3-) + all-trans-phytoene <=> (1R,2R,3R)-prephytoene diphosphate  (intracellular)
   Genes: NMB1130 or NMB1168 or MetaCyc_GHGG_1166_MONOMER or MetaCyc_GHGG_1203_MONOMER or MetaCyc_GHGG_1561_MONOMER
   KEGG R07270